Organism: Bos taurus
Category: Metabolic
Propagated by homology from PW044167

Description
A triglyceride (TG, triacylglycerol, TAG, or triacylglyceride) is an ester derived from glycerol and three fatty acids. Triglycerides are the main constituents of body fat in humans and other animals, as well as vegetable fat. They are also present in the blood to enable the bidirectional transference of adipose fat and blood glucose from the liver, and are a major component of human skin oils. (Wikipedia) De novo biosynthesis of triglycerides is also known as the phosphatidic acid pathway, and it is mainly associated with the liver and adipose tissue. All membrane-localized enzymes are coloured dark green in the image. First, dihydroxyacetone phosphate (or glycerone phosphate) from glycolysis is used by the cytosolic enzyme glycerol-3-phosphate dehydrogenase [NAD(+)] to synthesize sn-glycerol 3-phosphate. Second, the mitochondrial outer membrane enzyme glycerol-3-phosphate acyltransferase esterifies an acyl-group to the sn-1 position of sn-glycerol 3-phosphate to form 1-acyl-sn-glycerol 3-phosphate (lysophosphatidic acid or LPA). The next three steps are localized to the endoplasmic reticulum membrane. The enzyme 1-acyl-sn-glycerol-3-phosphate acyltransferase converts LPA into phosphatidic acid (1,2-diacyl-sn-glycerol 3-phosphate) by esterifying an acyl-group to the sn-2 position of the glycerol backbone. Next, magnesium-dependent phosphatidate phosphatase catalyzes the conversion of phosphatidic acid into diacylglycerol. Last, the enzyme diacylglycerol O-acyltransferase synthesizes triacylglycerol from diacylglycerol and a fatty acyl-CoA.

Proteins
Glycerol-3-phosphate dehydrogenase [NAD(+)], cytoplasmic (GPD1, Q5EA88)

Metabolites
Coenzyme A; Decanoyl-CoA; DG(i-24:0/i-22:0/0:0); Dihydroxyacetone phosphate; Glycerol 3-phosphate; Hydrogen Ion; Isodocosanoyl-CoA; Isotetracosanoyl-CoA; LysoPA(i-24:0/0:0); NAD; NADH; PA(i-24:0/i-22:0); Phosphate; TG(i-24:0/i-22:0/10:0); Water

Reactions among these elements
1. Dihydroxyacetone phosphate + NADH => Glycerol 3-phosphate + NAD; catalysed by Glycerol-3-phosphate dehydrogenase [NAD(+)], cytoplasmic (GPD1)
2. Isotetracosanoyl-CoA + Glycerol 3-phosphate => Coenzyme A + LysoPA(i-24:0/0:0); catalysed by Glycerol-3-phosphate acyltransferase (GNPAT)
3. LysoPA(i-24:0/0:0) + Isodocosanoyl-CoA => Coenzyme A + PA(i-24:0/i-22:0); catalysed by 1-Acyl-sn-glycerol-3-phosphate acyltransferase
4. PA(i-24:0/i-22:0) + Water => DG(i-24:0/i-22:0/0:0) + Phosphate; catalysed by Phosphatidate phosphatase
5. DG(i-24:0/i-22:0/0:0) + Decanoyl-CoA => TG(i-24:0/i-22:0/10:0) + Coenzyme A; catalysed by Diacylglycerol O-acyltransferase

Pathway: De Novo Triacylglycerol Biosynthesis TG(i-24:0/i-22:0/10:0) (PW168048)